# De Novo Triacylglycerol Biosynthesis TG(i-20:0/a-17:0/i-24:0) (SMP0103880, PW104920)

Organism: Mus musculus
Category: Metabolic

## Summary
A triglyceride (TG, triacylglycerol, TAG, or triacylglyceride) is an ester derived from glycerol and three fatty acids. Triglycerides are the main constituents of body fat in humans and other animals, as well as vegetable fat. They are also present in the blood to enable the bidirectional transference of adipose fat and blood glucose from the liver, and are a major component of human skin oils (Wikipedia). De novo biosynthesis of triglycerides is also known as the phosphatidic acid pathway, and it is mainly associated with the liver and adipose tissue. All membrane-localized enzymes are coloured dark green in the image. First, dihydroxyacetone phosphate (or glycerone phosphate) from glycolysis is used by the cytosolic enzyme glycerol-3-phosphate dehydrogenase [NAD(+)] to synthesize sn-glycerol 3-phosphate. Second, the mitochondrial outer membrane enzyme glycerol-3-phosphate acyltransferase esterifies an acyl-group to the sn-1 position of sn-glycerol 3-phosphate to form 1-acyl-sn-glycerol 3-phosphate (lysophosphatidic acid or LPA). The next three steps are localized to the endoplasmic reticulum membrane. The enzyme 1-acyl-sn-glycerol-3-phosphate acyltransferase converts LPA into phosphatidic acid (1,2-diacyl-sn-glycerol 3-phosphate) by esterifying an acyl-group to the sn-2 position of the glycerol backbone. Next, magnesium-dependent phosphatidate phosphatase catalyzes the conversion of phosphatidic acid into diacylglycerol. Last, the enzyme diacylglycerol O-acyltransferase synthesizes triacylglycerol from diacylglycerol and a fatty acyl-CoA.

## Steps
1. NADH + Dihydroxyacetone phosphate + Hydrogen Ion => NAD + Glycerol 3-phosphate; catalyst: Glycerol-3-phosphate dehydrogenase [NAD(+)], cytoplasmic (Gpd1)
2. Isoeicosanoyl-CoA + Glycerol 3-phosphate => Coenzyme A + LPA(i-20:0/0:0); catalyst: Glycerol-3-phosphate acyltransferase 1, mitochondrial (Gpam)
3. Transport: LPA(i-20:0/0:0) [Mitochondrial Outer Membrane] => LPA(i-20:0/0:0) [Endoplasmic Reticulum Membrane]
4. Anteisoheptadecanoyl-CoA + LPA(i-20:0/0:0) => Coenzyme A + PA(i-20:0/a-17:0); catalyst: 1-acyl-sn-glycerol-3-phosphate acyltransferase beta (Agpat2)
5. Water + PA(i-20:0/a-17:0) => DG(i-20:0/a-17:0/0:0) + Phosphate; catalyst: Phosphatidate phosphatase LPIN1 (Lpin1)
6. Isotetracosanoyl-CoA + DG(i-20:0/a-17:0/0:0) => Coenzyme A + TG(i-20:0/a-17:0/i-24:0); catalyst: Diacylglycerol O-acyltransferase 1 (Dgat1)

## Linked pathways
Glycolysis via Dihydroxyacetone phosphate

## Proteins
Diacylglycerol O-acyltransferase 1 (Dgat1, Q9Z2A7); Glycerol-3-phosphate acyltransferase 1, mitochondrial (Gpam, Q61586); Phosphatidate phosphatase LPIN1 (Lpin1, Q91ZP3); 1-acyl-sn-glycerol-3-phosphate acyltransferase beta (Agpat2, Q8K3K7); Glycerol-3-phosphate dehydrogenase [NAD(+)], cytoplasmic (Gpd1, P13707)

## Metabolites
Anteisoheptadecanoyl-CoA; Coenzyme A; DG(i-20:0/a-17:0/0:0); Dihydroxyacetone phosphate; Glycerol 3-phosphate; Hydrogen Ion; Isoeicosanoyl-CoA; Isotetracosanoyl-CoA; LPA(i-20:0/0:0); NAD; NADH; PA(i-20:0/a-17:0); Phosphate; TG(i-20:0/a-17:0/i-24:0); Water